Clostridium_sp_M62 (aitorres2/Analysis-of-Metabolic-Interactions-in-a-Synthetic-Consortium-Including-Butyrogenic-Gut-Microbes): chitin derivatives degradation
Organism: an organism or community that the file does not name
5 reactions and 3 genes.

1. N-Acetyl-D-glucosamine-6-phosphate amidohydrolase, EC 3.5.1.25, 3.5.1.80
   H2O + N-Acetyl-D-glucosamine 6-phosphate → Acetate + D-Glucosamine phosphate  (cytosol)
   Genes: contig_24_124472_123483

2. N-Acetyl-D-galactosamine 6-phosphate amidohydrolase, EC 3.5.1.25, 3.5.1.80
   H2O + N-Acetyl-D-galactosamine 6-phosphate ⇌ Acetate + D-Galactosamine 6-phosphate  (cytosol)
   Genes: contig_24_124472_123483

3. D-glucosamine-6-phosphate aminohydrolase (ketol isomerizing), EC 3.5.99.6, 5.3.1.10
   H2O + D-Glucosamine phosphate → NH3 + D-fructose-6-phosphate  (cytosol)
   Genes: contig_24_122578_123297

4. D-glucosamine-6-phosphate aminohydrolase (ketol isomerizing), EC 3.5.99.6, 5.3.1.10
   H2O + D-Glucosamine phosphate → NH3 + 6-O-phosphonato-beta-D-fructofuranose  (cytosol)
   Genes: contig_24_122578_123297

5. N-Acetyl-D-glucosamine 1-phosphate 1,6-phosphomutase, EC 5.4.2.3, 2.7.5.2
   N-Acetyl-D-glucosamine 6-phosphate ⇌ N-Acetyl-D-glucosamine1-phosphate  (cytosol)
   Genes: contig_34_102331_100994

Genes: contig_24_122578_123297, contig_24_124472_123483, contig_34_102331_100994